One subsystem of Eggerthella lenta DSM 11767 (maitevs/proyecto_redes), a genome-scale metabolic model of Eggerthella lenta: 72 reactions and 116 genes.
The model file names no subsystems; reactions are grouped by the subsystem or pathway that their identifiers have in BiGG, VMH, KEGG or MetaCyc, so a group may be only a fragment of its pathway.

1. Pyridoxal Kinase, EC 2.7.1.35
   ATP-energy + Pyridoxal → ADP + Proton + Pyridoxal 5-phosphate  (cytosol)
   Genes: Eggerthella_lenta_DSM11767_CDS_2378_CDS or Eggerthella_lenta_DSM11767_CDS_2378 or Eggerthella_lenta_DSM11767_CDS_142 or Eggerthella_lenta_DSM11767_CDS_142_CDS

2. Cobinamide adenyltransferase, EC 2.5.1.17
   ATP-energy + Cobinamide + Proton ⇌ Adenosyl cobinamide + Triphosphate(5-)  (cytosol)
   Genes: Eggerthella_lenta_DSM11767_CDS_657_CDS or Eggerthella_lenta_DSM11767_CDS_657

3. Adenosyl cobinamide kinase, EC 2.7.1.156
   Adenosyl cobinamide + ATP-energy → Adenosyl cobinamide phosphate + ADP + Proton  (cytosol)

4. Adenosyl cobinamide phosphate guanyltransferase, EC 2.7.7.62
   Adenosyl cobinamide phosphate + GTP + Proton → Adenosine-GDP-cobinamide + Diphosphate  (cytosol)

5. Adenosylcobalamin 5-phosphate synthase, EC 2.7.8.26
   Adenosine-GDP-cobinamide + N1-(alpha-D-ribosyl)-5,6-dimethylbenzimidazole → Adenosylcobalamin + GMP + Proton  (cytosol)

6. Chorismate pyruvate lyase, EC 4.1.3.40
   Chorismate → 4-hydroxybenzoate + Pyruvate  (cytosol)

7. Hydroxybenzoate octaprenyltransferase, EC 2.5.1.39
   All-trans-Octaprenyl diphosphate + 4-hydroxybenzoate → Diphosphate + 3-Octaprenyl-4-hydroxybenzoate + Proton  (cytosol)

8. Octaprenyl-hydroxybenzoate decarboxylase, EC 4.1.1.98
   3-Octaprenyl-4-hydroxybenzoate + Proton → 2-Octaprenylphenol + Carbon dioxide  (cytosol)

9. 2-Octaprenylphenol hydroxylase (anaerobic)
   2-Octaprenylphenol + 2 ATP-energy + 3 Water + Nicotinamide adenine dinucleotide → 2-Octaprenyl-6-hydroxyphenol + 2 ADP + 3 Proton + Nicotinamide adenine dinucleotide - reduced + 2 Hydrogenphosphate  (cytosol)

10. 2-octaprenyl-6-hydroxyphenol methylase, EC 2.1.1.222
   2-Octaprenyl-6-hydroxyphenol + S-Adenosyl-L-methionine → 2-Octaprenyl-6-methoxyphenol + S-Adenosyl-L-homocysteine + Proton  (cytosol)

11. 2-octaprenyl-6-methoxyphenol hydroxylase (anaerobic)
   2-Octaprenyl-6-methoxyphenol + 2 ATP-energy + 3 Water + Nicotinamide adenine dinucleotide → 2-Octaprenyl-6-methoxy-1,4-benzoquinol + 2 ADP + 3 Proton + Nicotinamide adenine dinucleotide - reduced + 2 Hydrogenphosphate  (cytosol)

12. 2-Octaprenyl-6-methoxy-benzoquinol methylase, EC 2.1.1.201
   2-Octaprenyl-6-methoxy-1,4-benzoquinol + S-Adenosyl-L-methionine → 2-Octaprenyl-3-methyl-6-methoxy- 1,4-benzoquinol + S-Adenosyl-L-homocysteine + Proton  (cytosol)

13. 2-Octaprenyl-3-methyl-6-methoxy-1,4-benzoquinol hydroxylase (anaerobic)
   2-Octaprenyl-3-methyl-6-methoxy- 1,4-benzoquinol + 2 ATP-energy + 3 Water + Nicotinamide adenine dinucleotide → 2-Octaprenyl-3-methyl-5-hydroxy-6-methoxy-1,4-benzoquinol + 2 ADP + 3 Proton + Nicotinamide adenine dinucleotide - reduced + 2 Hydrogenphosphate  (cytosol)

14. 3-Dimethylubiquinonol 3-methyltransferase, EC 2.1.1.64
   2-Octaprenyl-3-methyl-5-hydroxy-6-methoxy-1,4-benzoquinol + S-Adenosyl-L-methionine → S-Adenosyl-L-homocysteine + Proton + Ubiquinol-8  (cytosol)

15. 1-deoxy-D-xylulose 5-phosphate synthase, EC 2.2.1.7
   Glyceraldehyde 3-phosphate + Proton + Pyruvate → Carbon dioxide + 1-deoxy-D-xylulose 5-phosphate  (cytosol)
   Genes: Eggerthella_lenta_DSM11767_CDS_2264_CDS or Eggerthella_lenta_DSM11767_CDS_2264

16. Thiazole phosphate synthesis
   ATP-energy + L-cysteine + 1-deoxy-D-xylulose 5-phosphate + L-tyrosine → 4-Hydroxy-benzyl alcohol + 4-Methyl-5-(2-phosphoethyl)-thiazole + L-alanine + AMP + Carbon dioxide + Water + Diphosphate  (cytosol)
   Genes: (Eggerthella_lenta_DSM11767_CDS_3375_CDS or Eggerthella_lenta_DSM11767_CDS_1343 or Eggerthella_lenta_DSM11767_CDS_36 or Eggerthella_lenta_DSM11767_CDS_36_CDS or Eggerthella_lenta_DSM11767_CDS_3375 or Eggerthella_lenta_DSM11767_CDS_1343_CDS) and (Eggerthella_lenta_DSM11767_CDS_1406 or Eggerthella_lenta_DSM11767_CDS_1406_CDS) and unknown genes and (Eggerthella_lenta_DSM11767_CDS_1405 or Eggerthella_lenta_DSM11767_CDS_1405_CDS) and (Eggerthella_lenta_DSM11767_CDS_1407_CDS or Eggerthella_lenta_DSM11767_CDS_1407)

17. Thiamine-phosphate diphosphorylase, EC 2.5.1.3
   2-Methyl-4-amino-5-hydroxymethylpyrimidine diphosphate + 4-Methyl-5-(2-phosphoethyl)-thiazole + Proton → Diphosphate + Thiamin monophosphate  (cytosol)
   Genes: Eggerthella_lenta_DSM11767_CDS_1181_CDS or Eggerthella_lenta_DSM11767_CDS_1181

18. Oxygen Independent coproporphyrinogen-III oxidase, EC 1.3.98.3, 1.3.99.22
   2 S-Adenosyl-L-methionine + Coproporphyrinogen III → 2 Carbon dioxide + 2 5-Deoxyadenosine + 2 L-methionine + Protoporphyrinogen IX  (cytosol)

19. 5-deoxyadenosine nuclosidase
   5-Deoxyadenosine + Water → 5-deoxyribose + Adenine  (cytosol)

20. 3-methyl-2-oxobutanoate hydroxymethyltransferase, EC 2.1.2.11
   3-methyl-2-oxobutanoate + Water + 5,10-Methylenetetrahydrofolate → 2-Dehydropantoate + 5,6,7,8-Tetrahydrofolate  (cytosol)
   Genes: Eggerthella_lenta_DSM11767_CDS_575 or Eggerthella_lenta_DSM11767_CDS_575_CDS or Eggerthella_lenta_DSM11767_CDS_2570_CDS or Eggerthella_lenta_DSM11767_CDS_2570

21. Acyl-carrier protein synthase, EC 2.7.8.7
   Apoprotein [Acyl Carrier Protein] + Coenzyme A → Acyl carrier protein + Proton + Adenosine 3,5-bismonophosphate(4-)  (cytosol)
   Genes: Eggerthella_lenta_DSM11767_CDS_3069 or Eggerthella_lenta_DSM11767_CDS_3069_CDS or Eggerthella_lenta_DSM11767_CDS_80_CDS or Eggerthella_lenta_DSM11767_CDS_80

22. Aspartate 1-Decarboxylase, EC 4.1.1.11, 4.1.1.15
   L-aspartate + Proton → Beta-alanine + Carbon dioxide  (cytosol)
   Genes: Eggerthella_lenta_DSM11767_CDS_3198 or Eggerthella_lenta_DSM11767_CDS_3198_CDS

23. Pantothenate synthase, EC 6.3.2.1
   Beta-alanine + ATP-energy + (R)-Pantoate → AMP + Proton + (R)-Pantothenate + Diphosphate  (cytosol)
   Genes: Eggerthella_lenta_DSM11767_CDS_576 or Eggerthella_lenta_DSM11767_CDS_576_CDS

24. Pantothenate Kinase, EC 2.7.1.33
   ATP-energy + (R)-Pantothenate → D-4-Phosphopantothenate + ADP + Proton  (cytosol)
   Genes: Eggerthella_lenta_DSM11767_CDS_1381 or Eggerthella_lenta_DSM11767_CDS_1773 or Eggerthella_lenta_DSM11767_CDS_1381_CDS or Eggerthella_lenta_DSM11767_CDS_1773_CDS

25. Coproporphyrinogen Oxidase (O2 Required), EC 1.3.3.3
   Coproporphyrinogen III + 2 Proton + O2 → 2 Carbon dioxide + 2 Water + Protoporphyrinogen IX  (cytosol)
   Genes: Eggerthella_lenta_DSM11767_CDS_1931_CDS or Eggerthella_lenta_DSM11767_CDS_2148 or Eggerthella_lenta_DSM11767_CDS_2148_CDS or Eggerthella_lenta_DSM11767_CDS_1931

26. Dihydrofolate synthase, EC 6.3.2.12, 6.3.2.17
   ATP-energy + Dihydropteroate + L-glutamate → ADP + 7,8-Dihydrofolate + Proton + Hydrogenphosphate  (cytosol)
   Genes: (Eggerthella_lenta_DSM11767_CDS_1854 or Eggerthella_lenta_DSM11767_CDS_1854_CDS) and (Eggerthella_lenta_DSM11767_CDS_1854_CDS or Eggerthella_lenta_DSM11767_CDS_1854)

27. Dephospho Coenzyme A Kinase, EC 2.7.1.24
   ATP-energy + Dephospho-CoA → ADP + Coenzyme A + Proton  (cytosol)
   Genes: Eggerthella_lenta_DSM11767_CDS_2284_CDS or Eggerthella_lenta_DSM11767_CDS_2284

28. Erythrose 4-phosphate dehydrogenase, EC 1.2.1.72
   D-Erythrose 4-phosphate + Water + Nicotinamide adenine dinucleotide ⇌ 4-Phospho-D-erythronate + 2 Proton + Nicotinamide adenine dinucleotide - reduced  (cytosol)
   Genes: Eggerthella_lenta_DSM11767_CDS_1415 or Eggerthella_lenta_DSM11767_CDS_1415_CDS

29. GTP Cyclohydrolase I, EC 3.5.4.16
   GTP + Water → 7,8-dihydroneopterin 3-triphosphate(4-) + Formate + Proton  (cytosol)
   Genes: Eggerthella_lenta_DSM11767_CDS_3360 or Eggerthella_lenta_DSM11767_CDS_3360_CDS or Eggerthella_lenta_DSM11767_CDS_1151 or Eggerthella_lenta_DSM11767_CDS_1151_CDS

30. GTP diphosphokinase, EC 2.7.6.5
   ATP-energy + GTP → AMP + Guanosine 3-diphosphate 5-triphosphate + Proton  (cytosol)
   Genes: Eggerthella_lenta_DSM11767_CDS_2774_CDS or Eggerthella_lenta_DSM11767_CDS_2774 or Eggerthella_lenta_DSM11767_CDS_3414_CDS or Eggerthella_lenta_DSM11767_CDS_3414

31. Hydroxyethylthiazole kinase, EC 2.7.1.50
   4-Methyl-5-(2-hydroxyethyl)-thiazole + ATP-energy → 4-Methyl-5-(2-phosphoethyl)-thiazole + ADP + Proton  (cytosol)
   Genes: Eggerthella_lenta_DSM11767_CDS_1182_CDS or Eggerthella_lenta_DSM11767_CDS_1182

32. Hydroxymethylpyrimidine kinase (ATP), EC 2.7.1.49
   4-Amino-5-hydroxymethyl-2-methylpyrimidine + ATP-energy → 4-Amino-2-methyl-5-phosphomethylpyrimidine + ADP + Proton  (cytosol)
   Genes: Eggerthella_lenta_DSM11767_CDS_1180 or Eggerthella_lenta_DSM11767_CDS_1180_CDS

33. Phosphomethylpyrimidine kinase, EC 2.7.4.7
   4-Amino-2-methyl-5-phosphomethylpyrimidine + ATP-energy → 2-Methyl-4-amino-5-hydroxymethylpyrimidine diphosphate + ADP  (cytosol)
   Genes: Eggerthella_lenta_DSM11767_CDS_1180 or Eggerthella_lenta_DSM11767_CDS_1180_CDS

34. 2-C-methyl-D-erythritol 4-phosphate cytidylyltransferase, EC 2.7.7.60
   2-C-methyl-D-erythritol 4-phosphate + CTP + Proton → 4-(cytidine 5-diphospho)-2-C-methyl-D-erythritol + Diphosphate  (cytosol)
   Genes: Eggerthella_lenta_DSM11767_CDS_3051 or Eggerthella_lenta_DSM11767_CDS_1060 or Eggerthella_lenta_DSM11767_CDS_1060_CDS or Eggerthella_lenta_DSM11767_CDS_3051_CDS

35. 4-(cytidine 5-diphospho)-2-C-methyl-D-erythritol kinase, EC 2.7.1.148
   4-(cytidine 5-diphospho)-2-C-methyl-D-erythritol + ATP-energy → 2-phospho-4-(cytidine 5-diphospho)-2-C-methyl-D-erythritol + ADP + Proton  (cytosol)
   Genes: Eggerthella_lenta_DSM11767_CDS_2485_CDS or Eggerthella_lenta_DSM11767_CDS_2485

36. 2-C-methyl-D-erythritol 2,4-cyclodiphosphate synthase, EC 4.6.1.12
   2-phospho-4-(cytidine 5-diphospho)-2-C-methyl-D-erythritol → 2-C-methyl-D-erythritol 2,4-cyclodiphosphate + CMP  (cytosol)
   Genes: Eggerthella_lenta_DSM11767_CDS_3049_CDS or Eggerthella_lenta_DSM11767_CDS_3049

37. 2C-methyl-D-erythritol 2,4 cyclodiphosphate dehydratase
   2-C-methyl-D-erythritol 2,4-cyclodiphosphate + Nicotinamide adenine dinucleotide - reduced → 1-hydroxy-2-methyl-2-(E)-butenyl 4-diphosphate + Water + Nicotinamide adenine dinucleotide  (cytosol)
   Genes: Eggerthella_lenta_DSM11767_CDS_708_CDS or Eggerthella_lenta_DSM11767_CDS_708

38. 1-hydroxy-2-methyl-2-(E)-butenyl 4-diphosphate reductase (dmpp), EC 1.17.1.2
   Nicotinamide adenine dinucleotide - reduced + 1-hydroxy-2-methyl-2-(E)-butenyl 4-diphosphate + 2 Proton → Water + Nicotinamide adenine dinucleotide + Dimethylallyl diphosphate  (cytosol)
   Genes: Eggerthella_lenta_DSM11767_CDS_24_CDS or Eggerthella_lenta_DSM11767_CDS_24

39. Dimethylallyltranstransferase, EC 2.5.1.1
   Dimethylallyl diphosphate + Isopentenyl diphosphate → Diphosphate + Geranyl diphosphate + Proton  (cytosol)

40. Geranyltranstransferase, EC 2.5.1.10
   Geranyl diphosphate + Isopentenyl diphosphate → Farnesyl diphosphate + Diphosphate  (cytosol)

41. Undecaprenyl diphosphate synthase, EC 2.5.1, 2.5.1.31, 2.5.1.
   Farnesyl diphosphate + 8 Isopentenyl diphosphate → 8 Diphosphate + Undecaprenyl diphosphate  (cytosol)
   Genes: Eggerthella_lenta_DSM11767_CDS_701_CDS or Eggerthella_lenta_DSM11767_CDS_701

42. 1-hydroxy-2-methyl-2-(E)-butenyl 4-diphosphate reductase (ipdp), EC 1.17.1.2
   Proton + 1-hydroxy-2-methyl-2-(E)-butenyl 4-diphosphate + Nicotinamide adenine dinucleotide - reduced → Water + Isopentenyl diphosphate + Nicotinamide adenine dinucleotide  (cytosol)
   Genes: Eggerthella_lenta_DSM11767_CDS_24_CDS or Eggerthella_lenta_DSM11767_CDS_24

43. NAD Kinase, EC 2.7.1.23
   ATP-energy + Nicotinamide adenine dinucleotide → ADP + Proton + Nicotinamide adenine dinucleotide phosphate  (cytosol)
   Genes: Eggerthella_lenta_DSM11767_CDS_1235 or Eggerthella_lenta_DSM11767_CDS_1235_CDS

44. NAD synthase (nh3), EC 6.3.1.5, 6.3.5.1
   ATP-energy + Deamino-NAD+ + Ammonium → AMP + Proton + Nicotinamide adenine dinucleotide + Diphosphate  (cytosol)
   Genes: Eggerthella_lenta_DSM11767_CDS_2996_CDS or Eggerthella_lenta_DSM11767_CDS_2996

45. Nicotinate-Nucleotide Diphosphorylase (Carboxylating), EC 2.4.2.19
   2 Proton + 5-Phospho-alpha-D-ribose 1-diphosphate + Quinolinate(2-) → Carbon dioxide + Nicotinate-D-ribonucleotide + Diphosphate  (cytosol)
   Genes: Eggerthella_lenta_DSM11767_CDS_2348 or Eggerthella_lenta_DSM11767_CDS_2348_CDS

46. Nicotinate-nucleotide dimethylbenzimidazole phosphoribosyltransferase, EC 2.4.2.21
   5,6-Dimethylbenzimidazole + Nicotinate-D-ribonucleotide → N1-(5-Phospho-alpha-D-ribosyl)-5,6-dimethylbenzimidazole + Proton + Nicotinate  (cytosol)

47. Alpha-ribazole 5-phosphate phosphatase, EC 3.1.3.73
   N1-(5-Phospho-alpha-D-ribosyl)-5,6-dimethylbenzimidazole + Water → Hydrogenphosphate + N1-(alpha-D-ribosyl)-5,6-dimethylbenzimidazole  (cytosol)

48. O-Phospho-4-hydroxy-L-threonine:2-oxoglutarate aminotransferase, EC 2.6.1.52
   L-glutamate + 2-Oxo-3-hydroxy-4-phosphobutanoate ⇌ 2-Oxoglutarate + O-Phospho-4-hydroxy-L-threonine  (cytosol)
   Genes: Eggerthella_lenta_DSM11767_CDS_10_CDS or Eggerthella_lenta_DSM11767_CDS_10

49. 4-Hydroxy-L-threonine synthase, EC 4.2.3, 4.2.3.1
   Water + O-Phospho-4-hydroxy-L-threonine → 4-Hydroxy-L-threonine + Hydrogenphosphate  (cytosol)
   Genes: Eggerthella_lenta_DSM11767_CDS_2175_CDS or Eggerthella_lenta_DSM11767_CDS_2175

50. Phosphopantothenoylcysteine Decarboxylase, EC 4.1.1.36
   N-((R)-4-Phosphopantothenoyl)-L-cysteine + Proton → Carbon dioxide + Pantetheine 4-phosphate  (cytosol)
   Genes: (Eggerthella_lenta_DSM11767_CDS_221_CDS or Eggerthella_lenta_DSM11767_CDS_221) and (Eggerthella_lenta_DSM11767_CDS_221 or Eggerthella_lenta_DSM11767_CDS_221_CDS)

51. Riboflavin Kinase, EC 2.7.1.26
   ATP-energy + Riboflavin → ADP + FMN + Proton  (cytosol)
   Genes: (Eggerthella_lenta_DSM11767_CDS_1445_CDS or Eggerthella_lenta_DSM11767_CDS_1445) and (Eggerthella_lenta_DSM11767_CDS_1445_CDS or Eggerthella_lenta_DSM11767_CDS_1445)

52. FMN Adenylyltransferase, EC 2.7.7.2
   ATP-energy + FMN → Diphosphate + Flavin adenine dinucleotide oxidized  (cytosol)
   Genes: (Eggerthella_lenta_DSM11767_CDS_1445_CDS or Eggerthella_lenta_DSM11767_CDS_1445) and (Eggerthella_lenta_DSM11767_CDS_1445_CDS or Eggerthella_lenta_DSM11767_CDS_1445)

53. Isochorismate synthase, EC 5.4.4.2
   Chorismate ⇌ Isochorismate  (cytosol)
   Genes: Eggerthella_lenta_DSM11767_CDS_2358 or Eggerthella_lenta_DSM11767_CDS_2358_CDS or Eggerthella_lenta_DSM11767_CDS_2358_CDS or Eggerthella_lenta_DSM11767_CDS_2358 or Eggerthella_lenta_DSM11767_CDS_2358 or Eggerthella_lenta_DSM11767_CDS_2358_CDS

54. Nicotinamidase, EC 3.5.1.19
   Water + Nicotinamide → Nicotinate + Ammonium  (cytosol)
   Genes: Eggerthella_lenta_DSM11767_CDS_3322_CDS or Eggerthella_lenta_DSM11767_CDS_3322 or Eggerthella_lenta_DSM11767_CDS_3223_CDS or Eggerthella_lenta_DSM11767_CDS_3223

55. Pyridoxamine Kinase, EC 2.7.1.35
   ATP-energy + Pyridoxamine → ADP + Proton + Pyridoxamine 5-phosphate  (cytosol)
   Genes: Eggerthella_lenta_DSM11767_CDS_2378_CDS or Eggerthella_lenta_DSM11767_CDS_2378 or Eggerthella_lenta_DSM11767_CDS_142 or Eggerthella_lenta_DSM11767_CDS_142_CDS

56. Pyridoxine Kinase, EC 2.7.1.35
   ATP-energy + Pyridoxine → ADP + Proton + Pyridoxine 5-phosphate  (cytosol)
   Genes: Eggerthella_lenta_DSM11767_CDS_2378 or Eggerthella_lenta_DSM11767_CDS_2378_CDS or Eggerthella_lenta_DSM11767_CDS_142 or Eggerthella_lenta_DSM11767_CDS_142_CDS

57. 2-succinyl-6-hydroxy-2,4-cyclohexadiene-1-carboxylate synthase, EC 4.2.99.20
   2-Succinyl-5-enolpyruvyl-6-hydroxy-3-cyclohexene-1-carboxylate → 2-Succinyl-6-hydroxy-2,4-cyclohexadiene-1-carboxylate + Pyruvate  (cytosol)
   Genes: Eggerthella_lenta_DSM11767_CDS_2356_CDS or Eggerthella_lenta_DSM11767_CDS_2356

58. O-succinylbenzoate-CoA synthase, EC 4.2.1.113
   2-Succinyl-6-hydroxy-2,4-cyclohexadiene-1-carboxylate → Water + O-Succinylbenzoate  (cytosol)

59. O-succinylbenzoate-CoA ligase, EC 6.2.1.26
   ATP-energy + Coenzyme A + O-Succinylbenzoate → AMP + Diphosphate + O-Succinylbenzoyl-CoA  (cytosol)
   Genes: Eggerthella_lenta_DSM11767_CDS_2352 or Eggerthella_lenta_DSM11767_CDS_2352_CDS

60. Naphthoate synthase, EC 4.1.3.36
   O-Succinylbenzoyl-CoA → Coenzyme A + 1,4-Dihydroxy-2-naphthoate  (cytosol)
   Genes: Eggerthella_lenta_DSM11767_CDS_2353 or Eggerthella_lenta_DSM11767_CDS_2353_CDS

61. 1,4-dihydroxy-2-naphthoate octaprenyltransferase, EC 2.5.1.74
   All-trans-Octaprenyl diphosphate + 1,4-Dihydroxy-2-naphthoate → Carbon dioxide + Diphosphate + 2-Demethylmenaquinol 8  (cytosol)

62. S-adenosylmethione:2-demthylmenaquinole methyltransferase (menaquinone 8), EC 2.1.1.163
   2-Demethylmenaquinol 8 + S-Adenosyl-L-methionine → S-Adenosyl-L-homocysteine + Proton + Menaquinol 8  (cytosol)

63. 1,4-dihydroxy-2-naphthoate octaprenyltransferase
   1,4-Dihydroxy-2-naphthoate + All-trans-Octaprenyl diphosphate → 2-Demethylmenaquinone 8 + Carbon dioxide + Proton + Diphosphate  (cytosol)

64. 4-amino-2-methyl-5-phosphomethylpyrimidine synthetase
   5-amino-1-(5-phospho-D-ribosyl)imidazole + Water + Nicotinamide adenine dinucleotide → 4-Amino-2-methyl-5-phosphomethylpyrimidine + 2 Formate + 3 Proton + Nicotinamide adenine dinucleotide - reduced  (cytosol)

65. Nicotinamide-nucleotide adenylyltransferase, EC 2.7.7.1, 2.7.7.18
   ATP-energy + Proton + NMN → Nicotinamide adenine dinucleotide + Diphosphate  (cytosol)
   Genes: Eggerthella_lenta_DSM11767_CDS_1112 or Eggerthella_lenta_DSM11767_CDS_1112_CDS

66. Flavin reductase (NAD), EC 1.5.1.36, 1.5.1.41
   Proton + Nicotinamide adenine dinucleotide - reduced + Riboflavin → Nicotinamide adenine dinucleotide + Reduced riboflavin  (cytosol)
   Genes: Eggerthella_lenta_DSM11767_CDS_1778 or Eggerthella_lenta_DSM11767_CDS_1778_CDS

67. Glutamate-1-semialdehyde aminotransferase, EC 5.4.3.8
   L-Glutamate 1-semialdehyde ⇌ 5-Amino-4-oxopentanoate  (cytosol)
   Genes: Eggerthella_lenta_DSM11767_CDS_1184 or Eggerthella_lenta_DSM11767_CDS_1184_CDS

68. Porphobilinogen Synthase, EC 4.2.1.24
   2 5-Amino-4-oxopentanoate → Proton + 2 Water + Porphobilinogen  (cytosol)
   Genes: Eggerthella_lenta_DSM11767_CDS_1186 or Eggerthella_lenta_DSM11767_CDS_1186_CDS

69. Hydroxymethylbilane Synthase, EC 2.5.1.61, 4.3.1.8
   Water + 4 Porphobilinogen → Hydroxymethylbilane + 4 Ammonium  (cytosol)
   Genes: Eggerthella_lenta_DSM11767_CDS_1189 or Eggerthella_lenta_DSM11767_CDS_1189_CDS

70. Uroporphyrinogen-Iii Synthase, EC 4.2.1.75
   Hydroxymethylbilane → Water + Uroporphyrinogen III  (cytosol)
   Genes: Eggerthella_lenta_DSM11767_CDS_1188_CDS or Eggerthella_lenta_DSM11767_CDS_1188

71. Glutamyl-tRNA reductase, EC 1.2.1.70
   L-Glutamyl-tRNA(Glu) + Proton + Nicotinamide adenine dinucleotide phosphate - reduced → L-Glutamate 1-semialdehyde + Nicotinamide adenine dinucleotide phosphate + TRNA (Glu)  (cytosol)
   Genes: Eggerthella_lenta_DSM11767_CDS_1190 or Eggerthella_lenta_DSM11767_CDS_1190_CDS

72. Glutamyl-tRNA synthetase, EC 6.1.1, 6.1.1.17, 6.1.1.24
   ATP-energy + L-glutamate + TRNA (Glu) → AMP + L-Glutamyl-tRNA(Glu) + Diphosphate  (cytosol)
   Genes: Eggerthella_lenta_DSM11767_CDS_1035 or Eggerthella_lenta_DSM11767_CDS_1035_CDS

Subsystem: Cofactor and Prosthetic Group Biosynthesis